Alanine and Aspartate Metabolism in an organism or community that the file does not name
Subsystem of MegaModel for ASV00170 from 3 GCFs (ModelSEED/ProjectNotebooks), a genome-scale metabolic model of an organism or community that the file does not name. It holds 6 reactions and 12 genes.
The model file names no subsystems; reactions are grouped by the subsystem or pathway that their identifiers have in BiGG, VMH, KEGG or MetaCyc, so a group may be only a fragment of its pathway.

1. Alanine Racemase (ALAR), EC 5.1.1.1
   L-alanine ⇌ D-alanine  (cytosol)
   Genes: Paraclostridium_bifermentans_WYM__.RAST.CDS.2552 or Paraclostridium_bifermentans_WYM__.RAST.CDS.282

2. D-alanine--D-alanine ligase (EC 6.3.2.4) (ALAALA)
   2 D-alanine + ATP → D-Alanyl-D-alanine + ADP + H+ + phosphate  (cytosol)

3. asparagine synthetase (ASNS2), EC 6.3.1.1
   L-aspartate + ATP + Ammonium → L-asparagine + AMP + H+ + Diphosphate  (cytosol)
   Genes: Paraclostridium_bifermentans_WYM__.RAST.CDS.2711

4. L-Asparagine Amidohydrolase / Cyanoamino Acid Metabolism / Nitrogen Metabolism Ec:3.5.1.1 Ec:3.5.1.38 (r0127)
   L-asparagine + H2O → L-aspartate + Ammonium  (cytosol)
   Genes: Paraclostridium_bifermentans_WYM__.RAST.CDS.1981

5. L-aspartase (ASPT), EC 4.3.1.1
   L-aspartate → Fumarate + Ammonium  (cytosol)

6. Aspartate Transaminase (ASPTA), EC 2.6.1.1
   2-Oxoglutarate + L-aspartate ⇌ Oxaloacetate + L-glutamate  (cytosol)
   Genes: Paraclostridium_bifermentans_WYM__.RAST.CDS.1791 or Paraclostridium_bifermentans_WYM__.RAST.CDS.197 or Paraclostridium_bifermentans_WYM__.RAST.CDS.3099 or Paraclostridium_bifermentans_WYM__.RAST.CDS.2545 or Paraclostridium_bifermentans_WYM__.RAST.CDS.790 or Paraclostridium_bifermentans_WYM__.RAST.CDS.2404 or Paraclostridium_bifermentans_WYM__.RAST.CDS.1522 or Paraclostridium_bifermentans_WYM__.RAST.CDS.120

Genes: Paraclostridium_bifermentans_WYM__.RAST.CDS.2552, Paraclostridium_bifermentans_WYM__.RAST.CDS.282, Paraclostridium_bifermentans_WYM__.RAST.CDS.2711, Paraclostridium_bifermentans_WYM__.RAST.CDS.1791, Paraclostridium_bifermentans_WYM__.RAST.CDS.197, Paraclostridium_bifermentans_WYM__.RAST.CDS.3099, Paraclostridium_bifermentans_WYM__.RAST.CDS.2545, Paraclostridium_bifermentans_WYM__.RAST.CDS.790, Paraclostridium_bifermentans_WYM__.RAST.CDS.2404, Paraclostridium_bifermentans_WYM__.RAST.CDS.1522, Paraclostridium_bifermentans_WYM__.RAST.CDS.120, Paraclostridium_bifermentans_WYM__.RAST.CDS.1981